# Biosynthesis of cofactors - Buchnera aphidicola 5A (Acyrthosiphon pisum)
KEGG pathway bap01240
Organism: Buchnera aphidicola 5A (Acyrthosiphon pisum) (Prokaryotes > Bacteria > Enterobacteria > Buchnera)
The steps and any description are KEGG's general ones. This genome's genes are matched to them by orthology.
Class: Pathway map

De novo pyrimidine biosynthesis, glutamine (+ PRPP) => UMP (module M00051, complete in this genome):
Step 1: L-Glutamine => Carbamoyl phosphate. 2 ATP + L-Glutamine + HCO3- + H2O <=> 2 ADP + Orthophosphate + L-Glutamate + Carbamoyl phosphate (R00575, EC 6.3.5.5). Catalysed by carbamoyl-phosphate synthase large subunit: carB (BUAP5A_142); carbamoyl-phosphate synthase small subunit: carA (BUAP5A_143).
Step 2: Carbamoyl phosphate => N-Carbamoyl-L-aspartate. Carbamoyl phosphate + L-Aspartate <=> Orthophosphate + N-Carbamoyl-L-aspartate (R01397, EC 2.1.3.2). Catalysed by aspartate carbamoyltransferase catalytic subunit: pyrB (BUAP5A_362); aspartate carbamoyltransferase regulatory subunit: pyrI (BUAP5A_363).
Step 3: N-Carbamoyl-L-aspartate => (S)-Dihydroorotate. (S)-Dihydroorotate + H2O <=> N-Carbamoyl-L-aspartate (R01993, EC 3.5.2.3). Catalysed by dihydroorotase: pyrC (BUAP5A_328).
Step 4: (S)-Dihydroorotate => Orotate. (S)-Dihydroorotate + Quinone <=> Orotate + Hydroquinone (R01868, EC 1.3.5.2). Catalysed by dihydroorotate dehydrogenase: pyrD (BUAP5A_355).
Step 5: Orotate + 5-Phospho-alpha-D-ribose 1-diphosphate => Orotidine 5'-phosphate. Orotidine 5'-phosphate + Diphosphate <=> Orotate + 5-Phospho-alpha-D-ribose 1-diphosphate (R01870, EC 2.4.2.10). Catalysed by orotate phosphoribosyltransferase: pyrE (BUAP5A_552).
Step 6: Orotidine 5'-phosphate => UMP. Orotidine 5'-phosphate <=> UMP + CO2 (R00965, EC 4.1.1.23). Catalysed by orotidine-5'-phosphate decarboxylase: pyrF (BUAP5A_265).

Lipoic acid biosynthesis, plants and bacteria, octanoyl-ACP => dihydrolipoyl-E2/H (module M00881, complete in this genome):
Step 1: Octanoyl-[acp] => [Lipoyl-carrier protein E2]-N6-octanoyl-L-lysine. Octanoyl-[acp] + Lipoyl-carrier protein E2 <=> [Lipoyl-carrier protein E2]-N6-octanoyl-L-lysine + Acyl-carrier protein (R12427, EC 2.3.1.181). Catalysed by lipoyl(octanoyl) transferase: lipB (BUAP5A_263).
Step 2: [Lipoyl-carrier protein E2]-N6-octanoyl-L-lysine => Enzyme N6-(dihydrolipoyl)lysine. [Lipoyl-carrier protein E2]-N6-octanoyl-L-lysine + [Fe-S] cluster scaffold protein carrying a [4Fe-4S]2+ cluster + 2 S-Adenosyl-L-methionine + 2 Reduced [2Fe-2S] ferredoxin + 8 H+ <=> Enzyme N6-(dihydrolipoyl)lysine + [Fe-S] cluster scaffold protein + 2 Hydrogen sulfide + 4 Fe2+ + 2 L-Methionine + 2 5'-Deoxyadenosine + 2 Oxidized [2Fe-2S] ferredoxin (R12423, EC 2.8.1.8). Catalysed by lipoyl synthase: lipA (BUAP5A_264).
Step 3: From the substrate of step 1: Octanoyl-[acp] => [Glycine cleavage system H]-N6-octanoyl-L-lysine. Octanoyl-[acp] + Glycine cleavage system H <=> [Glycine cleavage system H]-N6-octanoyl-L-lysine + Acyl-carrier protein (R12428, EC 2.3.1.181). Catalysed by lipoyl(octanoyl) transferase: lipB.
Step 4: [Glycine cleavage system H]-N6-octanoyl-L-lysine => Dihydrolipoylprotein. [Glycine cleavage system H]-N6-octanoyl-L-lysine + [Fe-S] cluster scaffold protein carrying a [4Fe-4S]2+ cluster + 2 S-Adenosyl-L-methionine + 2 Reduced [2Fe-2S] ferredoxin + 8 H+ <=> Dihydrolipoylprotein + [Fe-S] cluster scaffold protein + 2 Hydrogen sulfide + 4 Fe2+ + 2 L-Methionine + 2 5'-Deoxyadenosine + 2 Oxidized [2Fe-2S] ferredoxin (R12424, EC 2.8.1.8). Catalysed by lipoyl synthase: lipA.

Glutathione biosynthesis, glutamate => glutathione (module M00118, complete in this genome):
Step 1: L-Glutamate => gamma-L-Glutamyl-L-cysteine. ATP + L-Glutamate + L-Cysteine <=> ADP + Orthophosphate + gamma-L-Glutamyl-L-cysteine (R00894, EC 6.3.2.2). Catalysed by glutamate---cysteine ligase: gshA (BUAP5A_400).
Step 2: gamma-L-Glutamyl-L-cysteine => Glutathione. ATP + gamma-L-Glutamyl-L-cysteine + Glycine <=> ADP + Orthophosphate + Glutathione (R00497, EC 6.3.2.3). Catalysed by glutathione synthase: gshB (BUAP5A_540).

Riboflavin biosynthesis, plants and bacteria, GTP => riboflavin/FMN/FAD (module M00125, partly present):
Step 1: GTP => 2,5-Diamino-6-(5-phospho-D-ribosylamino)pyrimidin-4(3H)-one. GTP + 4 H2O <=> Formate + 2,5-Diamino-6-(5-phospho-D-ribosylamino)pyrimidin-4(3H)-one + 2 Orthophosphate (R00425, EC 3.5.4.25). Catalysed by GTP cyclohydrolase II: ribA (BUAP5A_266).
Step 2: 2,5-Diamino-6-(5-phospho-D-ribosylamino)pyrimidin-4(3H)-one => 5-Amino-6-(5'-phosphoribosylamino)uracil. 2,5-Diamino-6-(5-phospho-D-ribosylamino)pyrimidin-4(3H)-one + H2O <=> 5-Amino-6-(5'-phosphoribosylamino)uracil + Ammonia (R03459, EC 3.5.4.26). Catalysed by diaminohydroxyphosphoribosylaminopyrimidine deaminase: ribD1 (BUAP5A_454).
Step 3: 5-Amino-6-(5'-phosphoribosylamino)uracil => 5-Amino-6-(5'-phospho-D-ribitylamino)uracil. 5-Amino-6-(5'-phospho-D-ribitylamino)uracil + NADP+ <=> 5-Amino-6-(5'-phosphoribosylamino)uracil + NADPH + H+ (R03458, EC 1.1.1.193). Catalysed by 5-amino-6-(5-phosphoribosylamino)uracil reductase: ribD2 (BUAP5A_455).
Step 4: 5-Amino-6-(5'-phospho-D-ribitylamino)uracil => 5-Amino-6-(1-D-ribitylamino)uracil. Reaction R07280. No gene is listed for this step.
Step 5: New starting compound: D-Ribulose 5-phosphate => L-3,4-Dihydroxybutan-2-one 4-phosphate. D-Ribulose 5-phosphate <=> L-3,4-Dihydroxybutan-2-one 4-phosphate + Formate (R07281, EC 4.1.99.12). Catalysed by 3,4-dihydroxy 2-butanone 4-phosphate synthase: ribB (BUAP5A_058).
Step 6: 5-Amino-6-(1-D-ribitylamino)uracil + L-3,4-Dihydroxybutan-2-one 4-phosphate => 6,7-Dimethyl-8-(D-ribityl)lumazine. 5-Amino-6-(1-D-ribitylamino)uracil + L-3,4-Dihydroxybutan-2-one 4-phosphate <=> 6,7-Dimethyl-8-(D-ribityl)lumazine + 2 H2O + Orthophosphate (R04457, EC 2.5.1.78). Catalysed by 6,7-dimethyl-8-ribityllumazine synthase: ribH (BUAP5A_452).
Step 7: 6,7-Dimethyl-8-(D-ribityl)lumazine => Riboflavin. 2 6,7-Dimethyl-8-(D-ribityl)lumazine <=> Riboflavin + 5-Amino-6-(1-D-ribitylamino)uracil (R00066, EC 2.5.1.9). Catalysed by riboflavin synthase: ribE (BUAP5A_110).
Step 8: Riboflavin => FMN. ATP + Riboflavin <=> ADP + FMN (R00549, EC 2.7.1.26). Catalysed by riboflavin kinase / FMN adenylyltransferase: ribF (BUAP5A_148).
Step 9: FMN => FAD. ATP + FMN <=> Diphosphate + FAD (R00161, EC 2.7.7.2). Catalysed by riboflavin kinase / FMN adenylyltransferase: ribF.

Pimeloyl-ACP biosynthesis, BioC-BioH pathway, malonyl-ACP => pimeloyl-ACP (module M00572, partly present):
Step 1: Malonyl-[acyl-carrier protein] => Malonyl-[acp] methyl ester. Reaction R09543. No gene is listed for this step.
Step 2: Malonyl-[acp] methyl ester => 3-Ketoglutaryl-[acp] methyl ester. Malonyl-[acp] methyl ester + Malonyl-[acyl-carrier protein] <=> 3-Ketoglutaryl-[acp] methyl ester + CO2 + Acyl-carrier protein (R10115, EC 2.3.1.41). Catalysed by 3-oxoacyl-[acyl-carrier-protein] synthase I: fabB (BUAP5A_090).
Step 3: 3-Ketoglutaryl-[acp] methyl ester => 3-Hydroxyglutaryl-[acp] methyl ester. 3-Ketoglutaryl-[acp] methyl ester + NADPH + H+ <=> 3-Hydroxyglutaryl-[acp] methyl ester + NADP+ (R10116, EC 1.1.1.100). Catalysed by 3-oxoacyl-[acyl-carrier protein] reductase: fabG (BUAP5A_344).
Step 4: 3-Hydroxyglutaryl-[acp] methyl ester => Enoylglutaryl-[acp] methyl ester. 3-Hydroxyglutaryl-[acp] methyl ester <=> Enoylglutaryl-[acp] methyl ester + H2O (R10117, EC 4.2.1.59). Catalysed by 3-hydroxyacyl-[acyl-carrier-protein] dehydratase: fabZ (BUAP5A_233).
Step 5: Enoylglutaryl-[acp] methyl ester => Glutaryl-[acp] methyl ester. Enoylglutaryl-[acp] methyl ester + NADPH + H+ <=> Glutaryl-[acp] methyl ester + NADP+ (R10118, EC 1.3.1.10). Catalysed by enoyl-[acyl-carrier protein] reductase I: fabI (BUAP5A_260).
Step 6: Glutaryl-[acp] methyl ester => 3-Ketopimeloyl-[acp] methyl ester. Glutaryl-[acp] methyl ester + Malonyl-[acyl-carrier protein] <=> 3-Ketopimeloyl-[acp] methyl ester + CO2 + Acyl-carrier protein (R10119, EC 2.3.1.41). Catalysed by 3-oxoacyl-[acyl-carrier-protein] synthase I: fabB.
Step 7: 3-Ketopimeloyl-[acp] methyl ester => 3-Hydroxypimeloyl-[acp] methyl ester. 3-Ketopimeloyl-[acp] methyl ester + NADPH + H+ <=> 3-Hydroxypimeloyl-[acp] methyl ester + NADP+ (R10120, EC 1.1.1.100). Catalysed by 3-oxoacyl-[acyl-carrier protein] reductase: fabG.
Step 8: 3-Hydroxypimeloyl-[acp] methyl ester => Enoylpimeloyl-[acp] methyl ester. 3-Hydroxypimeloyl-[acp] methyl ester <=> Enoylpimeloyl-[acp] methyl ester + H2O (R10121, EC 4.2.1.59). Catalysed by 3-hydroxyacyl-[acyl-carrier-protein] dehydratase: fabZ.
Step 9: Enoylpimeloyl-[acp] methyl ester => Pimeloyl-[acyl-carrier protein] methyl ester. Enoylpimeloyl-[acp] methyl ester + NADPH + H+ <=> Pimeloyl-[acyl-carrier protein] methyl ester + NADP+ (R10122, EC 1.3.1.10). Catalysed by enoyl-[acyl-carrier protein] reductase I: fabI.
Step 10: Pimeloyl-[acyl-carrier protein] methyl ester => Pimeloyl-[acyl-carrier protein]. Reaction R09725. No gene is listed for this step.

Adenine ribonucleotide biosynthesis, IMP => ADP,ATP (module M00049, partly present):
Step 1: IMP => N6-(1,2-Dicarboxyethyl)-AMP. GTP + IMP + L-Aspartate <=> GDP + Orthophosphate + N6-(1,2-Dicarboxyethyl)-AMP (R01135, EC 6.3.4.4). Catalysed by adenylosuccinate synthase: purA (BUAP5A_559).
Step 2: N6-(1,2-Dicarboxyethyl)-AMP => AMP. N6-(1,2-Dicarboxyethyl)-AMP <=> Fumarate + AMP (R01083, EC 4.3.2.2). Catalysed by adenylosuccinate lyase: purB (BUAP5A_258).
Step 3: AMP => ADP. ATP + AMP <=> 2 ADP (R00127, EC 2.7.4.3). Catalysed by adenylate kinase: adk (BUAP5A_477).
Step 4: ADP => ATP. Reaction R00331. No gene is listed for this step.

Pyrimidine ribonucleotide biosynthesis, UMP => UDP/UTP,CDP/CTP (module M00052, partly present):
Step 1: UMP <=> UDP. ATP + UMP <=> ADP + UDP (R00158, EC 2.7.4.22). Catalysed by uridylate kinase: pyrH (BUAP5A_228).
Step 2: UDP <=> UTP. Reaction R00156. No gene is listed for this step.
Step 3: UTP => CTP. ATP + UTP + Ammonia <=> ADP + Orthophosphate + CTP (R00571, EC 6.3.4.2). Catalysed by CTP synthase: pyrG (BUAP5A_409). Alternatively: ATP + UTP + L-Glutamine + H2O <=> ADP + Orthophosphate + CTP + L-Glutamate (R00573, EC 6.3.4.2). Catalysed by CTP synthase: pyrG.
Step 4: CTP <=> CDP. Reaction R00570. No gene is listed for this step.

C1-unit interconversion, prokaryotes (module M00140, partly present):
Step 1: Tetrahydrofolate => 5,10-Methylenetetrahydrofolate. 5,10-Methylenetetrahydrofolate + Glycine + H2O <=> Tetrahydrofolate + L-Serine (R00945, EC 2.1.2.1). Catalysed by glycine hydroxymethyltransferase: glyA (BUAP5A_284).
Step 2: 5,10-Methylenetetrahydrofolate <=> 5,10-Methenyltetrahydrofolate. 5,10-Methylenetetrahydrofolate + NADP+ <=> 5,10-Methenyltetrahydrofolate + NADPH (R01220, EC 1.5.1.5). Catalysed by methylenetetrahydrofolate dehydrogenase (NADP+) / methenyltetrahydrofolate cyclohydrolase: folD (BUAP5A_479).
Step 3: 5,10-Methenyltetrahydrofolate <=> 10-Formyltetrahydrofolate. 5,10-Methenyltetrahydrofolate + H2O <=> 10-Formyltetrahydrofolate + H+ (R01655, EC 3.5.4.9). Catalysed by methylenetetrahydrofolate dehydrogenase (NADP+) / methenyltetrahydrofolate cyclohydrolase: folD.
Step 4: 10-Formyltetrahydrofolate => Tetrahydrofolate. Reaction R00943. No gene is listed for this step.

Biotin biosynthesis, pimeloyl-ACP/CoA => biotin (module M00123, partly present):
Step 1: Pimeloyl-[acyl-carrier protein] => 8-Amino-7-oxononanoate. Reaction R10124. No gene is listed for this step.
Step 2: New starting compound: Pimeloyl-CoA => 8-Amino-7-oxononanoate. Reaction R03210. No gene is listed for this step.
Step 3: 8-Amino-7-oxononanoate => 7,8-Diaminononanoate. S-Adenosyl-L-methionine + 8-Amino-7-oxononanoate <=> S-Adenosyl-4-methylthio-2-oxobutanoate + 7,8-Diaminononanoate (R03231, EC 2.6.1.62). Catalysed by adenosylmethionine---8-amino-7-oxononanoate aminotransferase: bioA (BUAP5A_287).
Step 4: 7,8-Diaminononanoate => Dethiobiotin. ATP + 7,8-Diaminononanoate + CO2 <=> ADP + Orthophosphate + Dethiobiotin (R03182, EC 6.3.3.3). Catalysed by dethiobiotin synthetase: bioD (BUAP5A_285).
Step 5: Dethiobiotin => Biotin. Dethiobiotin + Sulfur donor + 2 S-Adenosyl-L-methionine + 2 e- + 2 H+ <=> Biotin + 2 L-Methionine + 2 5'-Deoxyadenosine (R01078, EC 2.8.1.6). Catalysed by biotin synthase: bioB (BUAP5A_286).

Further reactions:
Uroporphyrinogen III => Precorrin 2. 2 S-Adenosyl-L-methionine + Uroporphyrinogen III <=> 2 S-Adenosyl-L-homocysteine + Precorrin 2 (R03194, EC 2.1.1.107). Catalysed by uroporphyrin-III C-methyltransferase / precorrin-2 dehydrogenase / sirohydrochlorin ferrochelatase: cysG (BUAP5A_418).
Precorrin 2 => Sirohydrochlorin. Precorrin 2 + NAD+ <=> Sirohydrochlorin + NADH + H+ (R03947, EC 1.3.1.76). Catalysed by uroporphyrin-III C-methyltransferase / precorrin-2 dehydrogenase / sirohydrochlorin ferrochelatase: cysG.
L-Glutamate => L-Glutamyl-tRNA(Glu). tRNA(Glu) + L-Glutamate + ATP <=> L-Glutamyl-tRNA(Glu) + Diphosphate + AMP (R05578, EC 6.1.1.17). Catalysed by glutamyl-tRNA synthetase: gltX (BUAP5A_069).
Porphobilinogen => Hydroxymethylbilane. 4 Porphobilinogen + H2O <=> Hydroxymethylbilane + 4 Ammonia (R00084, EC 2.5.1.61). Catalysed by hydroxymethylbilane synthase: hemC (BUAP5A_584).
Thiamin monophosphate => Thiamin diphosphate. ATP + Thiamin monophosphate <=> ADP + Thiamin diphosphate (R00617, EC 2.7.4.16). Catalysed by thiamine-monophosphate kinase: thiL (BUAP5A_453).
Nicotinate D-ribonucleotide => Deamino-NAD+. ATP + Nicotinate D-ribonucleotide <=> Diphosphate + Deamino-NAD+ (R03005, EC 2.7.7.18). Catalysed by nicotinate-nucleotide adenylyltransferase: nadD (BUAP5A_439).
Deamino-NAD+ => NAD+. ATP + Deamino-NAD+ + Ammonia <=> AMP + Diphosphate + NAD+ (R00189, EC 6.3.1.5). Catalysed by NAD+ synthase: nadE (BUAP5A_171).
Sirohydrochlorin => Siroheme. Siroheme + 2 H+ <=> Fe2+ + Sirohydrochlorin (R02864, EC 4.99.1.4). Catalysed by uroporphyrin-III C-methyltransferase / precorrin-2 dehydrogenase / sirohydrochlorin ferrochelatase: cysG.
Dihydropteroate => Dihydrofolate. ATP + Dihydropteroate + L-Glutamate <=> ADP + Orthophosphate + Dihydrofolate (R02237, EC 6.3.2.12, 6.3.2.17). Catalysed by dihydrofolate synthase / folylpolyglutamate synthase: folC (BUAP5A_165).
Dihydrofolate <=> Tetrahydrofolate. Tetrahydrofolate + NAD+ <=> Dihydrofolate + NADH + H+ (R00936, EC 1.5.1.3). Catalysed by dihydrofolate reductase: folA (BUAP5A_141).
Dihydrofolate <=> Tetrahydrofolate. Tetrahydrofolate + NADP+ <=> Dihydrofolate + NADPH + H+ (R00939, EC 1.5.1.3). Catalysed by dihydrofolate reductase: folA.
2-Oxo-3-hydroxy-4-phosphobutanoate <=> O-Phospho-4-hydroxy-L-threonine. O-Phospho-4-hydroxy-L-threonine + 2-Oxoglutarate <=> 2-Oxo-3-hydroxy-4-phosphobutanoate + L-Glutamate (R05085, EC 2.6.1.52). Catalysed by phosphoserine aminotransferase: serC (BUAP5A_305).
3-Methyl-2-oxobutanoic acid => 2-Dehydropantoate. 5,10-Methylenetetrahydrofolate + 3-Methyl-2-oxobutanoic acid + H2O <=> Tetrahydrofolate + 2-Dehydropantoate (R01226, EC 2.1.2.11). Catalysed by 3-methyl-2-oxobutanoate hydroxymethyltransferase: panB (BUAP5A_194).
Pantetheine 4'-phosphate => Dephospho-CoA. ATP + Pantetheine 4'-phosphate <=> Diphosphate + Dephospho-CoA (R03035, EC 2.7.7.3). Catalysed by pantetheine-phosphate adenylyltransferase: kdtB (BUAP5A_576).
(R)-Pantoate + beta-Alanine => Pantothenate. ATP + (R)-Pantoate + beta-Alanine <=> AMP + Diphosphate + Pantothenate (R02473, EC 6.3.2.1). Catalysed by pantoate--beta-alanine ligase: panC (BUAP5A_193).
Dephospho-CoA => CoA. ATP + Dephospho-CoA <=> ADP + CoA (R00130, EC 2.7.1.24). Catalysed by dephospho-CoA kinase: yacE (BUAP5A_200).
8-Amino-7-(carboxyamino)nonanoate => Dethiobiotin. 8-Amino-7-(carboxyamino)nonanoate + ATP <=> Dethiobiotin + ADP + Orthophosphate (R12934, EC 6.3.3.3). Catalysed by dethiobiotin synthetase: bioD.
Heme => Heme O. Heme + H2O + trans,trans-Farnesyl diphosphate <=> Heme O + Diphosphate (R07411, EC 2.5.1.141). Catalysed by heme o synthase: cyoE (BUAP5A_461).
NAD+ => NADP+. ATP + NAD+ <=> ADP + NADP+ (R00104, EC 2.7.1.23). Catalysed by NAD+ kinase: yfjB (BUAP5A_182).
Dihydrofolate <=> Folate. Dihydrofolate + NAD+ <=> Folate + NADH + H+ (R02235, EC 1.5.1.3). Catalysed by dihydrofolate reductase: folA.
Folate => Tetrahydrofolate. Tetrahydrofolate + 2 NAD+ <=> Folate + 2 NADH + 2 H+ (R00937, EC 1.5.1.3). Catalysed by dihydrofolate reductase: folA.
Tetrahydrofolate <=> THF-L-glutamate. ATP + Tetrahydrofolate + L-Glutamate <=> ADP + Orthophosphate + THF-L-glutamate (R00942, EC 6.3.2.17). Catalysed by dihydrofolate synthase / folylpolyglutamate synthase: folC.
Folate => Tetrahydrofolate. Tetrahydrofolate + 2 NADP+ <=> Folate + 2 NADPH + 2 H+ (R00940, EC 1.5.1.3). Catalysed by dihydrofolate reductase: folA.
Dihydrofolate <=> Folate. Dihydrofolate + NADP+ <=> Folate + NADPH + H+ (R02236, EC 1.5.1.3). Catalysed by dihydrofolate reductase: folA.
Enzyme N6-(dihydrolipoyl)lysine <=> Enzyme N6-(lipoyl)lysine. Enzyme N6-(dihydrolipoyl)lysine + NAD+ <=> Enzyme N6-(lipoyl)lysine + NADH + H+ (R07618, EC 1.8.1.4). Catalysed by dihydrolipoyl dehydrogenase: lpdA (BUAP5A_204).
L-Methionine => S-Adenosyl-L-methionine. Orthophosphate + Diphosphate + S-Adenosyl-L-methionine <=> ATP + L-Methionine + H2O (R00177, EC 2.5.1.6). Catalysed by S-adenosylmethionine synthetase: metK (BUAP5A_401).
Nicotinate => Nicotinate D-ribonucleotide. Nicotinate D-ribonucleotide + Diphosphate + ADP + Orthophosphate <=> Nicotinate + 5-Phospho-alpha-D-ribose 1-diphosphate + ATP + H2O + H+ (R01724, EC 6.3.4.21). Catalysed by nicotinate phosphoribosyltransferase: pncB (BUAP5A_354).
L-Cysteine => [Enzyme]-S-sulfanylcysteine. [Enzyme]-cysteine + L-Cysteine <=> [Enzyme]-S-sulfanylcysteine + L-Alanine (R07460, EC 2.8.1.7). Catalysed by cysteine desulfurase: mitF (BUAP5A_594).
7,8-Dihydrobiopterin => Tetrahydrobiopterin. Tetrahydrobiopterin + NADP+ <=> 7,8-Dihydrobiopterin + NADPH + H+ (R11765, EC 1.5.1.3). Catalysed by dihydrofolate reductase: folA.
THF-polyglutamate <=> THF-polyglutamate. ATP + THF-polyglutamate(n) + L-Glutamate <=> ADP + Orthophosphate + THF-polyglutamate(n+1) (R04241, EC 6.3.2.17). Catalysed by dihydrofolate synthase / folylpolyglutamate synthase: folC.

Modules complete in this genome:
De novo pyrimidine biosynthesis, glutamine (+ PRPP) => UMP (M00051)
Glutathione biosynthesis, glutamate => glutathione (M00118)
Lipoic acid biosynthesis, plants and bacteria, octanoyl-ACP => dihydrolipoyl-E2/H (M00881)
